# O-Antigen nucleotide sugar biosynthesis - Corynebacterium sp. Z-1
KEGG pathway core00541
Organism: Corynebacterium sp. Z-1 (Prokaryotes > Bacteria > Actinomycetota > Corynebacterium)
Derived from the reference map by orthology, which does not show that the pathway is active here.
Only part of this genome's gene assignments is listed here.
Class: Metabolism > Glycan biosynthesis and metabolism

Reactions:
  dTDP-glucose => dTDP-4-oxo-6-deoxy-D-glucose. dTDP-glucose <=> dTDP-4-oxo-6-deoxy-D-glucose + H2O (R06513, EC 4.2.1.46). Catalysed by dTDP-glucose 4,6-dehydratase: rfbB (RIU96_03555).
  N-Acetyl-alpha-D-glucosamine 1-phosphate => UDP-N-acetyl-alpha-D-glucosamine. UTP + N-Acetyl-alpha-D-glucosamine 1-phosphate <=> Diphosphate + UDP-N-acetyl-alpha-D-glucosamine (R00416, EC 2.7.7.23). Catalysed by bifunctional UDP-N-acetylglucosamine pyrophosphorylase / glucosamine-1-phosphate N-acetyltransferase: glmU (RIU96_06200).

Modules complete in this genome:
  dTDP-L-Rha biosynthesis, Glc-1P => dTDP-L-Rha (M00793)
